Cardiolipin Biosynthesis CL(8:0/10:0/a-15:0/21:0) (SMP0226530)

Organism: Homo sapiens
Category: Metabolite Pathway / Metabolic

Summary:
Cardiolipin (CL) is an important component of the inner mitochondrial membrane where it constitutes about 20% of the total lipid composition. It is essential for the optimal function of numerous enzymes that are involved in mitochondrial energy metabolism (Wikipedia). Cardiolipin biosynthesis occurs mainly in the mitochondria, but there also exists an alternative synthesis route for CDP-diacylglycerol that takes place in the endoplasmic reticulum. This second route may supplement this pathway. All membrane-localized enzymes are coloured dark green in the image. First, dihydroxyacetone phosphate (or glycerone phosphate) from glycolysis is used by the cytosolic enzyme glycerol-3-phosphate dehydrogenase [NAD(+)] to synthesize sn-glycerol 3-phosphate. Second, the mitochondrial outer membrane enzyme glycerol-3-phosphate acyltransferase esterifies an acyl-group to the sn-1 position of sn-glycerol 3-phosphate to form 1-acyl-sn-glycerol 3-phosphate (lysophosphatidic acid or LPA). Third, the enzyme 1-acyl-sn-glycerol-3-phosphate acyltransferase converts LPA into phosphatidic acid (PA or 1,2-diacyl-sn-glycerol 3-phosphate) by esterifying an acyl-group to the sn-2 position of the glycerol backbone. PA is then transferred to the inner mitochondrial membrane to continue cardiolipin synthesis. Fourth, magnesium-dependent phosphatidate cytidylyltransferase catalyzes the conversion of PA into CDP-diacylglycerol. Fifth, CDP-diacylglycerol--glycerol-3-phosphate 3-phosphatidyltransferase synthesizes phosphatidylglycerophosphate (PGP). Sixth, phosphatidylglycerophosphatase and protein-tyrosine phosphatase dephosphorylates PGP to form phosphatidylglycerol (PG). Last, cardiolipin synthase catalyzes the synthesis of cardiolipin by transferring a phosphatidyl group from a second CDP-diacylglycerol to PG. It requires a divalent metal cation cofactor.

Proteins:
Glycerol-3-phosphate dehydrogenase [NAD(+)], cytoplasmic (GPD1, P21695); 1-Acyl-sn-glycerol-3-phosphate acyltransferase epsilon (AGPAT5, Q9NUQ2); Phosphatidate cytidylyltransferase 2 (CDS2, O95674); CDP-diacylglycerol--glycerol-3-phosphate 3-phosphatidyltransferase, mitochondrial (PGS1, Q32NB8); Phosphatidylglycerophosphatase and protein-tyrosine phosphatase 1 (PTPMT1, Q8WUK0); Cardiolipin synthase (CRLS1, Q9UJA2); Glycerol-3-phosphate acyltransferase

Genes in the diagram:
GPAM

Metabolites:
Coenzyme A; Cytidine monophosphate; Cytidine triphosphate; Decanoyl-CoA; Dihydroxyacetone phosphate; Glycerol 3-phosphate; Hydrogen Ion; LysoPA(8:0/0:0); NAD; NADH; Octanoyl-CoA; PA(8:0/10:0); PG(16:0/16:0); Phosphate; Pyrophosphate; Water

Reactions among these elements:
1. Dihydroxyacetone phosphate + NADH => Glycerol 3-phosphate + NAD; catalysed by Glycerol-3-phosphate dehydrogenase [NAD(+)], cytoplasmic (GPD1)
2. Octanoyl-CoA + Glycerol 3-phosphate => Coenzyme A + LysoPA(8:0/0:0); catalysed by Glycerol-3-phosphate acyltransferase (GPAM)

References:
PMID 16678169, PMID 21173190, PMID 22409430, PMID 18238778, PMID 16460752, PMID 24549054, PMID 7772607, PMID 14702039, PMID 17974005